iCR744 (opencobra/m_model_collection): Glycine, serine, alanine, and threonine metabolism
Organism: an organism or community that the file does not name
3 reactions and 4 genes.
The model file names no subsystems; reactions are grouped by the subsystem or pathway that their identifiers have in BiGG, VMH, KEGG or MetaCyc, so a group may be only a fragment of its pathway.

- nad + 3pg ⇌ h + nadh + 3php in the cytoplasm. phosphoglycerate dehydrogenase, encoded by Rfer_1248 or Rfer_1867.
- h + nadh + hpyr ⇌ nad + glyc-R in the cytoplasm. glycerate dehydrogenase, encoded by Rfer_2996.
- ser-L + thf → mlthf + h2o + gly in the cytoplasm. glycine hydroxymethyltransferase, encoded by Rfer_2658.